One subsystem of AGORA2 Ruminiclostridium thermocellum DSM 1313, a genome-scale metabolic model of Ruminiclostridium thermocellum DSM 1313, version 2.01: 10 reactions and 7 genes.

1. acyl-carrier protein synthase, EC 2.7.8.7
   apoprotein + CoA → acyl carrier protein + H+ + adenosine 3,5-bismonophosphate(4-)  (cytosol)

2. 3-methyl-2-oxobutanoate hydroxymethyltransferase, EC 2.1.2.11
   3-methyl-2-oxobutanoate + H2O + 5,10-Methylenetetrahydrofolate → 2-Dehydropantoate + 5,6,7,8-Tetrahydrofolate  (cytosol)
   Genes: CLO1313_RS06675

3. 2 dehydropantoate 2 reductase, EC 1.1.1.169
   2-Dehydropantoate + H+ + NADPH ⇌ NADP+ + (R)-Pantoate  (cytosol)
   Genes: CLO1313_RS00540

4. pantothenate synthase, EC 6.3.2.1
   beta-alanine + ATP + (R)-Pantoate → AMP + H+ + (R)-Pantothenate + Diphosphate  (cytosol)
   Genes: CLO1313_RS06680

5. Pantothenate Kinase, EC 2.7.1.33
   ATP + (R)-Pantothenate → D-4-Phosphopantothenate + ADP + H+  (cytosol)
   Genes: CLO1313_RS00905

6. Phosphopantothenate-Cysteine Ligase, EC 6.3.2.-, 6.3.2.5
   D-4-Phosphopantothenate + ATP + L-cysteine → N-((R)-4-Phosphopantothenoyl)-L-cysteine + AMP + H+ + Diphosphate  (cytosol)
   Genes: CLO1313_RS04825

7. Phosphopantothenoylcysteine Decarboxylase, EC 4.1.1.36
   N-((R)-4-Phosphopantothenoyl)-L-cysteine + H+ → CO2 + Pantetheine 4-phosphate  (cytosol)
   Genes: CLO1313_RS04825 and CLO1313_RS04825

8. Phosphopantetheine Adenylyltransferase (Ec 2.7.7.3)
   ATP + H+ + Pantetheine 4-phosphate → Dephospho-CoA + Diphosphate  (cytosol)
   Genes: CLO1313_RS05015

9. Dephospho Coenzyme A Kinase, EC 2.7.1.24
   ATP + Dephospho-CoA → ADP + CoA + H+  (cytosol)
   Genes: CLO1313_RS06770

10. (R)-4-Phosphopantothenate:L-Cysteine Ligase Ec:6.3.2.5
   D-4-Phosphopantothenate + CTP + L-cysteine → N-((R)-4-Phosphopantothenoyl)-L-cysteine + CMP + H+ + Diphosphate  (cytosol)
   Genes: CLO1313_RS04825

Subsystem: CoA synthesis